# Cornified envelope formation - Agrobacterium vitis VAR03-1
KEGG pathway avf04382
Organism: Agrobacterium vitis VAR03-1 (Prokaryotes > Bacteria > Alphaproteobacteria > Agrobacterium)
The steps and any description are KEGG's general ones. This genome's genes are matched to them by orthology.
Only part of this genome's gene assignments is listed here.
Class: Organismal Systems > Development and regeneration

Genes:
- hutH (RvVAR031_32650): histidine ammonia-lyase [K01745; EC 4.3.1.3]
- hutH2 (RvVAR031_pl05000): histidine ammonia-lyase 2 [K01745; EC 4.3.1.3]
